One subsystem of AGORA2 Salmonella enterica subsp enterica serovar Montevideo str CT 02035318, a genome-scale metabolic model of Salmonella enterica subsp enterica serovar Montevideo str CT 02035318, version 2.01: 14 reactions and 15 genes.

1. 3-Hydroxyphenylacetate,NADH:oxygen oxidoreductase (3-hydroxylating), EC 1.14.13.3
   3-Hydroxyphenylacetate + proton + Nicotinamide adenine dinucleotide - reduced + O2 => (3,4-dihydroxyphenyl)acetate + Water + Nicotinamide adenine dinucleotide  (cytosol)
   Genes: SEEM5318_RS11590

2. 3,4-dihydroxyphenylacetate 2,3-dioxygenase, EC 1.13.11.15
   (3,4-dihydroxyphenyl)acetate + O2 => 5-Carboxymethyl-2-hydroxymuconate semialdehyde + proton  (cytosol)
   Genes: SEEM5318_RS11610

3. 4 carboxy 2 hydroxymuconate 6 semialdehyde dehydrogenase, EC 1.1.1.312
   5-Carboxymethyl-2-hydroxymuconate semialdehyde + Water + Nicotinamide adenine dinucleotide => 5-Carboxymethyl-2-hydroxymuconate + 2 proton + Nicotinamide adenine dinucleotide - reduced  (cytosol)
   Genes: SEEM5318_RS11605

4. 5 carboxymethyl 2 hydroxymuconate delta isomerase, EC 5.3.3.10
   5-Carboxymethyl-2-hydroxymuconate <=> 5-Carboxy-2-oxohept-3-enedioate  (cytosol)
   Genes: SEEM5318_RS11615

5. 5 carboxy 2 oxohept 3 enedioate decarboxylation, EC 4.1.1.68
   5-Carboxy-2-oxohept-3-enedioate + proton => 2-Hydroxyhepta-2-4-dienedioate + Carbon dioxide  (cytosol)
   Genes: SEEM5318_RS11600

6. 2-hydroxyhepta-2,4-diene-1,7-dioate isomerase, EC 4.1.1.68
   2-Hydroxyhepta-2-4-dienedioate <=> 2-Oxohept-3-ene-1,7-dioate  (cytosol)
   Genes: SEEM5318_RS11600

7. 2-oxo-hept-3-ene-1,7-dioate hydratase, EC 4.2.1.-
   2-Oxohept-3-ene-1,7-dioate + Water => 2,4-Dihydroxyhept-2-enedioate  (cytosol)
   Genes: SEEM5318_RS11620

8. 2,4-dihydroxyhept-2-ene-1,7-dioic acid aldolase, EC 4.1.2.52
   2,4-Dihydroxyhept-2-enedioate => Pyruvate + Succinic semialdehyde  (cytosol)
   Genes: SEEM5318_RS11625

9. 4-hydroxyphenylacetate,nadh[c]:oxygen oxidoreductase (3-hydroxylating), EC 1.14.13.3
   4-hydroxyphenylacetate + proton + Nicotinamide adenine dinucleotide - reduced + O2 => (3,4-dihydroxyphenyl)acetate + Water + Nicotinamide adenine dinucleotide  (cytosol)
   Genes: SEEM5318_RS11590

10. Arogenate dehydrogenase (NAD+), EC 1.3.1.43
   L-Arogenate + Nicotinamide adenine dinucleotide <=> Carbon dioxide + Nicotinamide adenine dinucleotide - reduced + L-tyrosine  (cytosol)
   Genes: 984241.3.4532_10_23.peg

11. 2-iminoacetate synthase
   S-Adenosyl-L-methionine + Nicotinamide adenine dinucleotide phosphate - reduced + L-tyrosine <=> 5-Deoxyadenosine + proton + Iminoglycine + L-methionine + Nicotinamide adenine dinucleotide phosphate + p-Cresol  (cytosol)
   Genes: 984241.3.18.peg

12. Tyrosine Transaminase, EC 2.6.1.1, 2.6.1.5, 2.6.1.57, 2.6.1.9
   2-Oxoglutarate + L-tyrosine <=> 3-(4-hydroxyphenyl)pyruvate + L-glutamate  (cytosol)
   Genes: 984241.3.2322_21.peg or 984241.3.3335_21.peg or 984241.3.3380_21.peg or 984241.3.3524_16.peg or 984241.3.901_20.peg

13. prephenate dehydrogenase, EC 1.3.1.12
   Nicotinamide adenine dinucleotide + Prephenate => 3-(4-hydroxyphenyl)pyruvate + Carbon dioxide + Nicotinamide adenine dinucleotide - reduced  (cytosol)
   Genes: 984241.3.4532_10_23.peg

14. PrephenateNADP+ oxidoreductase(decarboxylating), EC 1.3.1.13
   Nicotinamide adenine dinucleotide phosphate + Prephenate => 3-(4-hydroxyphenyl)pyruvate + Carbon dioxide + Nicotinamide adenine dinucleotide phosphate - reduced  (cytosol)
   Genes: SEEM5318_RS22290

Genes: 984241.3.18.peg, SEEM5318_RS11590, SEEM5318_RS11605, SEEM5318_RS11600, SEEM5318_RS11615, SEEM5318_RS11625, SEEM5318_RS11610, 984241.3.4532_10_23.peg, SEEM5318_RS11620, SEEM5318_RS22290, 984241.3.2322_21.peg, 984241.3.3335_21.peg, 984241.3.3380_21.peg, 984241.3.3524_16.peg, 984241.3.901_20.peg

Subsystem: Tyrosine metabolism